1352.14893 (emmamglass/ProbioticsAndWomensHealth): Thiamine metabolism
Organism: an organism or community that the file does not name
6 reactions and 6 genes.
The model file names no subsystems; reactions are grouped by the subsystem or pathway that their identifiers have in BiGG, VMH, KEGG or MetaCyc, so a group may be only a fragment of its pathway.
The model names genes by KEGG entries, such as efc:EFAU004_00860. These are probably homologs, not this organism's own genes.

1. 1-Deoxy-D-Xylulose-5-Phosphate Synthase (rxn27845_c), EC 2.2.1.7
   Pyruvate + H+ + Glyceraldehyde3-phosphate => 1-deoxy-D-xylulose5-phosphate + CO2  (cytosol)
   Genes: efc:EFAU004_00860

2. Hydroxymethylpyrimidine Kinase (Phosphorylating) (rxn28046_c), EC 2.7.1.49
   Toxopyrimidine + ATP <=> ADP + H+ + 4-Amino-5-phosphomethyl-2-methylpyrimidine  (cytosol)
   Genes: efm:M7W_1573

3. Hydroxymethylpyrimidine Phosphokinase (rxn28109_c), EC 2.7.4.7
   4-Amino-5-phosphomethyl-2-methylpyrimidine + ATP <=> 4-Amino-2-methyl-5-diphosphomethylpyrimidine + ADP  (cytosol)
   Genes: efm:M7W_1573

4. Rxnqt-4191.D (rxn33098_c), EC 3.1.3.-, 3.1.3.100, 3.1.3.2
   Thiamine phosphate + H2O => Thiamin + Phosphate + H+  (cytosol)
   Genes: efc:EFAU004_02617 or pvs:A1sIA79_00880 or psuu:Psuf_007680

5. Thiamine Pyrophosphokinase (rxn32226_c), EC 2.7.6.2
   ATP + Thiamin <=> AMP + TPP + H+  (cytosol)
   Genes: efc:EFAU004_02615

6. Thiamin Diphosphate Phosphohydrolase (rxn31790_c), EC 3.6.1.15
   H2O + TPP <=> Phosphate + H+ + Thiamine phosphate  (cytosol)
   Genes: efc:EFAU004_02617 or pvs:A1sIA79_00880 or psuu:Psuf_007680

Genes: efc:EFAU004_02617, pvs:A1sIA79_00880, psuu:Psuf_007680, efc:EFAU004_02615, efc:EFAU004_00860, efm:M7W_1573